One subsystem of AGORA2 Salmonella enterica subsp enterica serovar Gallinarum str 287 91, a genome-scale metabolic model of Salmonella enterica subsp enterica serovar Gallinarum str 287 91, version 2.01: 9 reactions and 11 genes.

reaction | equation | compartment | EC | gene rule | PMID
Ferrochelatase, Cytosol | Fe2+ + Protoporphyrin => 2 proton + Protoheme | cytosol | - | SG_RS02505 | -
Heme O synthase | Farnesyl diphosphate + Water + Protoheme => Heme O + Diphosphate | cytosol | 2.5.1.- | SG_RS02260 | -
glutamate-1-semialdehyde aminotransferase | L-Glutamate 1-semialdehyde <=> 5-Amino-4-oxopentanoate | cytosol | 5.4.3.8 | SG_RS01035 | -
Porphobilinogen Synthase | 2 5-Amino-4-oxopentanoate => 2 Water + proton + Porphobilinogen | cytosol | 4.2.1.24 | SG_RS01920 | -
Hydroxymethylbilane Synthase | Water + 4 Porphobilinogen => Hydroxymethylbilane + 4 Ammonium | cytosol | 2.5.1.61, 4.3.1.8 | SG_RS17765 | -
Uroporphyrinogen-Iii Synthase | Hydroxymethylbilane => Water + Uroporphyrinogen III | cytosol | 4.2.1.75 | (SG_RS17770 or WP_000025497.1) or (WP_001272701.1 or SG_RS01910) | -
Uroporphyrinogen Decarboxylase (Uroporphyrinogen Iii) | 4 proton + Uroporphyrinogen III => 4 Carbon dioxide + Coproporphyrinogen III | cytosol | 4.1.1.37 | SG_RS17370 | -
Coproporphyrinogen Oxidase (O2 Required) | Coproporphyrinogen III + 2 proton + O2 => 2 Carbon dioxide + 2 Water + Protoporphyrinogen IX | cytosol | 1.3.3.3 | SG_RS12495 | -
uroporphyrinogen decarboxylase (uroporphyrinogen I) | UroporphyrinogenI + 4 proton => 4 Carbon dioxide + Coproporphyrinogen I | cytosol | 4.1.1.37 | SG_RS17370 | -

Subsystem: Heme synthesis